One subsystem of Recon205_20150128 (opencobra/cobratoolbox), a genome-scale metabolic model of Homo sapiens: 1196 reactions and 18 genes (part 1 of 2).

1. DM atp(c)
   Water + ATP -> ADP + proton + hydrogenphosphate  (cytosol)

2. Protein degradation
   304 Water + Albumin + 304 ATP -> 304 hydrogenphosphate + 63 L-alanine + 62 L-glutamate(1-) + 13 Glycine + 24 L-proline + 9 L-isoleucine + 304 ADP + 29 L-threonine + 27 L-argininium(1+) + 17 L-asparagine + 36 L-aspartate(1-) + 35 L-cysteine + 20 L-glutamine + 16 L-histidine + 64 L-leucine + 60 L-lysinium(1+) + 7 L-methionine + 35 L-phenylalanine + 28 L-serine + 2 L-tryptophan + 19 L-tyrosine + 43 L-valine  (lysosome)
   Evidence: PMID 17466261 Closed in the default model.

3. Protein degradation
   211 Water + Antichymotrypsin + 211 ATP -> 211 hydrogenphosphate + 34 L-alanine + 29 L-glutamate(1-) + 16 Glycine + 16 L-proline + 20 L-isoleucine + 211 ADP + 29 L-threonine + 16 L-argininium(1+) + 19 L-asparagine + 25 L-aspartate(1-) + 3 L-cysteine + 17 L-glutamine + 9 L-histidine + 59 L-leucine + 26 L-lysinium(1+) + 14 L-methionine + 25 L-phenylalanine + 30 L-serine + 3 L-tryptophan + 9 L-tyrosine + 24 L-valine  (lysosome)
   Evidence: PMID 17466261 Closed in the default model.

4. Protein degradation
   209 Water + Antitrypsin + 209 ATP -> 209 hydrogenphosphate + 26 L-alanine + 32 L-glutamate(1-) + 24 Glycine + 19 L-proline + 20 L-isoleucine + 209 ADP + 30 L-threonine + 7 L-argininium(1+) + 19 L-asparagine + 24 L-aspartate(1-) + 3 L-cysteine + 18 L-glutamine + 13 L-histidine + 51 L-leucine + 34 L-lysinium(1+) + 10 L-methionine + 27 L-phenylalanine + 25 L-serine + 3 L-tryptophan + 6 L-tyrosine + 27 L-valine  (lysosome)
   Evidence: PMID 17466261 Closed in the default model.

5. Protein degradation
   133 Water + 133 ATP + ApoA1 -> 133 hydrogenphosphate + 23 L-alanine + 30 L-glutamate(1-) + 11 Glycine + 10 L-proline + 133 ADP + 12 L-threonine + 17 L-argininium(1+) + 5 L-asparagine + 16 L-aspartate(1-) + 19 L-glutamine + 6 L-histidine + 41 L-leucine + 22 L-lysinium(1+) + 4 L-methionine + 8 L-phenylalanine + 16 L-serine + 5 L-tryptophan + 7 L-tyrosine + 15 L-valine  (lysosome)
   Evidence: PMID 17466261 Closed in the default model.

6. Protein degradation
   2280 Water + 2280 ATP + ApoB100 -> 2280 hydrogenphosphate + 275 L-alanine + 298 L-glutamate(1-) + 207 Glycine + 171 L-proline + 285 L-isoleucine + 2280 ADP + 300 L-threonine + 150 L-argininium(1+) + 247 L-asparagine + 233 L-aspartate(1-) + 25 L-cysteine + 230 L-glutamine + 115 L-histidine + 533 L-leucine + 357 L-lysinium(1+) + 79 L-methionine + 224 L-phenylalanine + 392 L-serine + 37 L-tryptophan + 151 L-tyrosine + 252 L-valine  (lysosome)
   Evidence: PMID 17466261 Closed in the default model.

7. Protein degradation
   158 Water + 158 ATP + ApoE -> 158 hydrogenphosphate + 39 L-alanine + 40 L-glutamate(1-) + 18 Glycine + 8 L-proline + 2 L-isoleucine + 158 ADP + 12 L-threonine + 34 L-argininium(1+) + L-asparagine + 11 L-aspartate(1-) + 2 L-cysteine + 32 L-glutamine + 2 L-histidine + 41 L-leucine + 13 L-lysinium(1+) + 8 L-methionine + 4 L-phenylalanine + 14 L-serine + 8 L-tryptophan + 4 L-tyrosine + 24 L-valine  (lysosome)
   Evidence: PMID 17466261 Closed in the default model.

8. Protein degradation
   1337 Water + 1337 ATP + Fibrinogen -> 1337 hydrogenphosphate + 134 L-alanine + 186 L-glutamate(1-) + 262 Glycine + 114 L-proline + 104 L-isoleucine + 1337 ADP + 182 L-threonine + 134 L-argininium(1+) + 138 L-asparagine + 176 L-aspartate(1-) + 48 L-cysteine + 110 L-glutamine + 62 L-histidine + 166 L-leucine + 154 L-lysinium(1+) + 48 L-methionine + 98 L-phenylalanine + 278 L-serine + 60 L-tryptophan + 98 L-tyrosine + 122 L-valine  (lysosome)
   Evidence: PMID 17466261 Closed in the default model.

9. Protein degradation
   203 Water + 203 ATP + Haptoglobin -> 203 hydrogenphosphate + 30 L-alanine + 25 L-glutamate(1-) + 31 Glycine + 21 L-proline + 18 L-isoleucine + 203 ADP + 22 L-threonine + 9 L-argininium(1+) + 21 L-asparagine + 25 L-aspartate(1-) + 12 L-cysteine + 17 L-glutamine + 13 L-histidine + 31 L-leucine + 35 L-lysinium(1+) + 5 L-methionine + 8 L-phenylalanine + 18 L-serine + 8 L-tryptophan + 21 L-tyrosine + 36 L-valine  (lysosome)
   Evidence: PMID 17466261 Closed in the default model.

10. Protein degradation
   405 Water + 405 ATP + Plasminogen -> 405 hydrogenphosphate + 37 L-alanine + 56 L-glutamate(1-) + 62 Glycine + 69 L-proline + 22 L-isoleucine + 405 ADP + 61 L-threonine + 42 L-argininium(1+) + 40 L-asparagine + 36 L-aspartate(1-) + 48 L-cysteine + 31 L-glutamine + 24 L-histidine + 48 L-leucine + 49 L-lysinium(1+) + 11 L-methionine + 21 L-phenylalanine + 56 L-serine + 19 L-tryptophan + 30 L-tyrosine + 48 L-valine  (lysosome)
   Evidence: PMID 17466261 Closed in the default model.

11. Protein degradation
   311 Water + 311 ATP + Prothrombin -> 311 hydrogenphosphate + 42 L-alanine + 51 L-glutamate(1-) + 49 Glycine + 33 L-proline + 22 L-isoleucine + 311 ADP + 36 L-threonine + 44 L-argininium(1+) + 25 L-asparagine + 35 L-aspartate(1-) + 26 L-cysteine + 26 L-glutamine + 13 L-histidine + 51 L-leucine + 29 L-lysinium(1+) + 9 L-methionine + 21 L-phenylalanine + 38 L-serine + 14 L-tryptophan + 21 L-tyrosine + 37 L-valine  (lysosome)
   Evidence: PMID 17466261 Closed in the default model.

12. Protein degradation
   349 Water + 349 ATP + ApoTransferin -> 349 hydrogenphosphate + 61 L-alanine + 42 L-glutamate(1-) + 52 Glycine + 32 L-proline + 15 L-isoleucine + 349 ADP + 30 L-threonine + 27 L-argininium(1+) + 34 L-asparagine + 45 L-aspartate(1-) + 40 L-cysteine + 17 L-glutamine + 19 L-histidine + 65 L-leucine + 58 L-lysinium(1+) + 10 L-methionine + 28 L-phenylalanine + 41 L-serine + 8 L-tryptophan + 26 L-tyrosine + 48 L-valine  (lysosome)
   Evidence: PMID 17466261 Closed in the default model.

13. transport of myo-inositol 1-phosphate, proton symport
   proton [extracellular space] + C05953 [extracellular space] <-> proton [cytosol] + 1D-myo-inositol 1-phosphate(2-) [cytosol]
   Evidence: PMID 8145081
   Note: These results demonstrate the inhibitory influence of IP3-IP6 on the uptake and transport of Fe and Zn and suport the usefulnes of the Caco-2 human cel line as an apropriate model for evaluating the efects of specifc dietary factors on trace metal bioavailabilty.

14. albumin  Protein assembly
   2436 Water + 2436 ATP + 62 L-glutamate(1-) + 36 L-aspartate(1-) + 17 L-asparagine + 63 L-alanine + 35 L-cysteine + 20 L-glutamine + 13 Glycine + 28 L-serine + 29 L-threonine + 60 L-lysinium(1+) + 27 L-argininium(1+) + 7 L-methionine + 16 L-histidine + 19 L-tyrosine + 9 L-isoleucine + 64 L-leucine + 2 L-tryptophan + 35 L-phenylalanine + 24 L-proline + 43 L-valine -> 1827 ADP + 1827 hydrogenphosphate + 609 AMP + 609 Diphosphate + Albumin  (cytosol)
   Genes: ALB
   Evidence: PMID 10049700, 10574970, 11389679, 11557028, 11564694, 12824232, 12930836, 14574404, 16288981, 911815 Closed in the default model.

15. Protein degradation
   304 Water + 304 ATP + Albumin -> 304 ADP + 304 hydrogenphosphate + 62 L-glutamate(1-) + 36 L-aspartate(1-) + 17 L-asparagine + 63 L-alanine + 35 L-cysteine + 20 L-glutamine + 13 Glycine + 28 L-serine + 29 L-threonine + 60 L-lysinium(1+) + 27 L-argininium(1+) + 7 L-methionine + 16 L-histidine + 19 L-tyrosine + 9 L-isoleucine + 64 L-leucine + 2 L-tryptophan + 35 L-phenylalanine + 24 L-proline + 43 L-valine  (cytosol)
   Evidence: PMID 17466261 Closed in the default model.

16. serpin peptidase inhibitor, clade A (alpha-1 antiproteinase, antitrypsin), member 3  Protein assembly
   1692 Water + 1692 ATP + 29 L-glutamate(1-) + 25 L-aspartate(1-) + 19 L-asparagine + 34 L-alanine + 3 L-cysteine + 17 L-glutamine + 16 Glycine + 30 L-serine + 29 L-threonine + 26 L-lysinium(1+) + 16 L-argininium(1+) + 14 L-methionine + 9 L-histidine + 9 L-tyrosine + 20 L-isoleucine + 59 L-leucine + 3 L-tryptophan + 25 L-phenylalanine + 16 L-proline + 24 L-valine -> 1269 ADP + 1269 hydrogenphosphate + 423 AMP + 423 Diphosphate + Antichymotrypsin  (cytosol)
   Genes: SERPINA3
   Evidence: PMID 10049700, 10574970, 11389679, 11557028, 11564694, 12824232, 12930836, 14574404, 16288981, 911815 Closed in the default model.

17. Protein degradation
   211 Water + 211 ATP + Antichymotrypsin -> 211 ADP + 211 hydrogenphosphate + 29 L-glutamate(1-) + 25 L-aspartate(1-) + 19 L-asparagine + 34 L-alanine + 3 L-cysteine + 17 L-glutamine + 16 Glycine + 30 L-serine + 29 L-threonine + 26 L-lysinium(1+) + 16 L-argininium(1+) + 14 L-methionine + 9 L-histidine + 9 L-tyrosine + 20 L-isoleucine + 59 L-leucine + 3 L-tryptophan + 25 L-phenylalanine + 16 L-proline + 24 L-valine  (cytosol)
   Evidence: PMID 17466261 Closed in the default model.

18. serpin peptidase inhibitor, clade A (alpha-1 antiproteinase, antitrypsin), member 1  Protein assembly
   1672 Water + 1672 ATP + 32 L-glutamate(1-) + 24 L-aspartate(1-) + 19 L-asparagine + 26 L-alanine + 3 L-cysteine + 18 L-glutamine + 24 Glycine + 25 L-serine + 30 L-threonine + 34 L-lysinium(1+) + 7 L-argininium(1+) + 10 L-methionine + 13 L-histidine + 6 L-tyrosine + 20 L-isoleucine + 51 L-leucine + 3 L-tryptophan + 27 L-phenylalanine + 19 L-proline + 27 L-valine -> 1254 ADP + 1254 hydrogenphosphate + 418 AMP + 418 Diphosphate + Antitrypsin  (cytosol)
   Genes: SERPINA1
   Evidence: PMID 10049700, 10574970, 11389679, 11557028, 11564694, 12824232, 12930836, 14574404, 16288981, 911815 Closed in the default model.

19. Protein degradation
   209 Water + 209 ATP + Antitrypsin -> 209 ADP + 209 hydrogenphosphate + 32 L-glutamate(1-) + 24 L-aspartate(1-) + 19 L-asparagine + 26 L-alanine + 3 L-cysteine + 18 L-glutamine + 24 Glycine + 25 L-serine + 30 L-threonine + 34 L-lysinium(1+) + 7 L-argininium(1+) + 10 L-methionine + 13 L-histidine + 6 L-tyrosine + 20 L-isoleucine + 51 L-leucine + 3 L-tryptophan + 27 L-phenylalanine + 19 L-proline + 27 L-valine  (cytosol)
   Evidence: PMID 17466261 Closed in the default model.

20. apolipoprotein B  Protein assembly
   18244 Water + 18244 ATP + 298 L-glutamate(1-) + 233 L-aspartate(1-) + 247 L-asparagine + 275 L-alanine + 25 L-cysteine + 230 L-glutamine + 207 Glycine + 392 L-serine + 300 L-threonine + 357 L-lysinium(1+) + 150 L-argininium(1+) + 79 L-methionine + 115 L-histidine + 151 L-tyrosine + 285 L-isoleucine + 533 L-leucine + 37 L-tryptophan + 224 L-phenylalanine + 171 L-proline + 252 L-valine -> 13683 ADP + 13683 hydrogenphosphate + 4561 AMP + 4561 Diphosphate + ApoB100  (cytosol)
   Genes: APOB
   Evidence: PMID 10049700, 10574970, 11389679, 11557028, 11564694, 12824232, 12930836, 14574404, 16288981, 911815 Closed in the default model.

21. Protein degradation
   2280 Water + 2280 ATP + ApoB100 -> 2280 ADP + 2280 hydrogenphosphate + 298 L-glutamate(1-) + 233 L-aspartate(1-) + 247 L-asparagine + 275 L-alanine + 25 L-cysteine + 230 L-glutamine + 207 Glycine + 392 L-serine + 300 L-threonine + 357 L-lysinium(1+) + 150 L-argininium(1+) + 79 L-methionine + 115 L-histidine + 151 L-tyrosine + 285 L-isoleucine + 533 L-leucine + 37 L-tryptophan + 224 L-phenylalanine + 171 L-proline + 252 L-valine  (cytosol)
   Evidence: PMID 17466261 Closed in the default model.

22. NADH dehydrogenase (ubiquinone) 1, alpha/beta subcomplex, 1  Protein assembly
   496 Water + 496 ATP + 5 L-glutamate(1-) + 8 L-aspartate(1-) + L-asparagine + 11 L-alanine + 2 L-cysteine + 7 L-glutamine + 6 Glycine + 8 L-serine + 6 L-threonine + 4 L-lysinium(1+) + 9 L-argininium(1+) + 5 L-methionine + L-histidine + 4 L-tyrosine + 4 L-isoleucine + 20 L-leucine + 3 L-phenylalanine + 9 L-proline + 11 L-valine -> 372 ADP + 372 hydrogenphosphate + 124 AMP + 124 Diphosphate + Apo-ACP  (cytosol)
   Genes: NDUFAB1
   Evidence: PMID 10049700, 10574970, 11389679, 11557028, 11564694, 12824232, 12930836, 14574404, 16288981, 911815 Closed in the default model.

23. Protein degradation
   62 Water + 62 ATP + Apo-ACP -> 62 ADP + 62 hydrogenphosphate + 5 L-glutamate(1-) + 8 L-aspartate(1-) + L-asparagine + 11 L-alanine + 2 L-cysteine + 7 L-glutamine + 6 Glycine + 8 L-serine + 6 L-threonine + 4 L-lysinium(1+) + 9 L-argininium(1+) + 5 L-methionine + L-histidine + 4 L-tyrosine + 4 L-isoleucine + 20 L-leucine + 3 L-phenylalanine + 9 L-proline + 11 L-valine  (cytosol)
   Evidence: PMID 17466261 Closed in the default model.

24. Apo-CIB Protein assembly
   332 Water + 332 ATP + 8 L-glutamate(1-) + 4 L-aspartate(1-) + L-asparagine + 5 L-alanine + 3 L-glutamine + 3 Glycine + 9 L-serine + 3 L-threonine + 9 L-lysinium(1+) + 4 L-argininium(1+) + 2 L-methionine + 4 L-isoleucine + 12 L-leucine + L-tryptophan + 4 L-phenylalanine + 4 L-proline + 7 L-valine -> 249 ADP + 249 hydrogenphosphate + 83 AMP + 83 Diphosphate + ApoC1  (cytosol)
   Genes: APOC1
   Evidence: PMID 10049700, 10574970, 11389679, 11557028, 11564694, 12824232, 12930836, 14574404, 16288981, 911815 Closed in the default model.

25. Protein degradation
   41 Water + 41 ATP + ApoC1 -> 41 ADP + 41 hydrogenphosphate + 8 L-glutamate(1-) + 4 L-aspartate(1-) + L-asparagine + 5 L-alanine + 3 L-glutamine + 3 Glycine + 9 L-serine + 3 L-threonine + 9 L-lysinium(1+) + 4 L-argininium(1+) + 2 L-methionine + 4 L-isoleucine + 12 L-leucine + L-tryptophan + 4 L-phenylalanine + 4 L-proline + 7 L-valine  (cytosol)
   Evidence: PMID 17466261 Closed in the default model.

26. Apo-CII Protein assembly
   404 Water + 404 ATP + 8 L-glutamate(1-) + 4 L-aspartate(1-) + L-asparagine + 7 L-alanine + 8 L-glutamine + 5 Glycine + 9 L-serine + 10 L-threonine + 6 L-lysinium(1+) + 2 L-argininium(1+) + 3 L-methionine + 5 L-tyrosine + L-isoleucine + 15 L-leucine + L-tryptophan + 4 L-phenylalanine + 5 L-proline + 7 L-valine -> 303 ADP + 303 hydrogenphosphate + 101 AMP + 101 Diphosphate + ApoC2  (cytosol)
   Genes: APOC2
   Evidence: PMID 10049700, 10574970, 11389679, 11557028, 11564694, 12824232, 12930836, 14574404, 16288981, 911815 Closed in the default model.

27. Protein degradation
   50 Water + 50 ATP + ApoC2 -> 50 ADP + 50 hydrogenphosphate + 8 L-glutamate(1-) + 4 L-aspartate(1-) + L-asparagine + 7 L-alanine + 8 L-glutamine + 5 Glycine + 9 L-serine + 10 L-threonine + 6 L-lysinium(1+) + 2 L-argininium(1+) + 3 L-methionine + 5 L-tyrosine + L-isoleucine + 15 L-leucine + L-tryptophan + 4 L-phenylalanine + 5 L-proline + 7 L-valine  (cytosol)
   Evidence: PMID 17466261 Closed in the default model.

28. Apo-CIII Protein assembly
   396 Water + 396 ATP + 5 L-glutamate(1-) + 7 L-aspartate(1-) + 15 L-alanine + 6 L-glutamine + 3 Glycine + 12 L-serine + 5 L-threonine + 6 L-lysinium(1+) + 4 L-argininium(1+) + 3 L-methionine + L-histidine + 2 L-tyrosine + 11 L-leucine + 3 L-tryptophan + 4 L-phenylalanine + 3 L-proline + 9 L-valine -> 297 ADP + 297 hydrogenphosphate + 99 AMP + 99 Diphosphate + ApoC3  (cytosol)
   Genes: APOC3
   Evidence: PMID 10049700, 10574970, 11389679, 11557028, 11564694, 12824232, 12930836, 14574404, 16288981, 911815 Closed in the default model.

29. Protein degradation
   49 Water + 49 ATP + ApoC3 -> 49 ADP + 49 hydrogenphosphate + 5 L-glutamate(1-) + 7 L-aspartate(1-) + 15 L-alanine + 6 L-glutamine + 3 Glycine + 12 L-serine + 5 L-threonine + 6 L-lysinium(1+) + 4 L-argininium(1+) + 3 L-methionine + L-histidine + 2 L-tyrosine + 11 L-leucine + 3 L-tryptophan + 4 L-phenylalanine + 3 L-proline + 9 L-valine  (cytosol)
   Evidence: PMID 17466261 Closed in the default model.

30. Fibrinogen alpha chain Protein assembly
   10696 Water + 10696 ATP + 186 L-glutamate(1-) + 176 L-aspartate(1-) + 138 L-asparagine + 134 L-alanine + 48 L-cysteine + 110 L-glutamine + 262 Glycine + 278 L-serine + 182 L-threonine + 154 L-lysinium(1+) + 134 L-argininium(1+) + 48 L-methionine + 62 L-histidine + 98 L-tyrosine + 104 L-isoleucine + 166 L-leucine + 60 L-tryptophan + 98 L-phenylalanine + 114 L-proline + 122 L-valine -> 8022 ADP + 8022 hydrogenphosphate + 2674 AMP + 2674 Diphosphate + Fibrinogen  (cytosol)
   Genes: FGA
   Evidence: PMID 10049700, 10574970, 11389679, 11557028, 11564694, 12824232, 12930836, 14574404, 16288981, 911815 Closed in the default model.

31. Protein degradation
   1337 Water + 1337 ATP + Fibrinogen -> 1337 ADP + 1337 hydrogenphosphate + 186 L-glutamate(1-) + 176 L-aspartate(1-) + 138 L-asparagine + 134 L-alanine + 48 L-cysteine + 110 L-glutamine + 262 Glycine + 278 L-serine + 182 L-threonine + 154 L-lysinium(1+) + 134 L-argininium(1+) + 48 L-methionine + 62 L-histidine + 98 L-tyrosine + 104 L-isoleucine + 166 L-leucine + 60 L-tryptophan + 98 L-phenylalanine + 114 L-proline + 122 L-valine  (cytosol)
   Evidence: PMID 17466261 Closed in the default model.

32. Haptoglobin Protein assembly
   1624 Water + 1624 ATP + 25 L-glutamate(1-) + 25 L-aspartate(1-) + 21 L-asparagine + 30 L-alanine + 12 L-cysteine + 17 L-glutamine + 31 Glycine + 18 L-serine + 22 L-threonine + 35 L-lysinium(1+) + 9 L-argininium(1+) + 5 L-methionine + 13 L-histidine + 21 L-tyrosine + 18 L-isoleucine + 31 L-leucine + 8 L-tryptophan + 8 L-phenylalanine + 21 L-proline + 36 L-valine -> 1218 ADP + 1218 hydrogenphosphate + 406 AMP + 406 Diphosphate + Haptoglobin  (cytosol)
   Evidence: PMID 10049700, 10574970, 11389679, 11557028, 11564694, 12824232, 12930836, 14574404, 16288981, 911815 Closed in the default model.

33. Protein degradation
   203 Water + 203 ATP + Haptoglobin -> 203 ADP + 203 hydrogenphosphate + 25 L-glutamate(1-) + 25 L-aspartate(1-) + 21 L-asparagine + 30 L-alanine + 12 L-cysteine + 17 L-glutamine + 31 Glycine + 18 L-serine + 22 L-threonine + 35 L-lysinium(1+) + 9 L-argininium(1+) + 5 L-methionine + 13 L-histidine + 21 L-tyrosine + 18 L-isoleucine + 31 L-leucine + 8 L-tryptophan + 8 L-phenylalanine + 21 L-proline + 36 L-valine  (cytosol)
   Evidence: PMID 17466261 Closed in the default model.

34. Plasminogen Protein assembly
   3240 Water + 3240 ATP + 56 L-glutamate(1-) + 36 L-aspartate(1-) + 40 L-asparagine + 37 L-alanine + 48 L-cysteine + 31 L-glutamine + 62 Glycine + 56 L-serine + 61 L-threonine + 49 L-lysinium(1+) + 42 L-argininium(1+) + 11 L-methionine + 24 L-histidine + 30 L-tyrosine + 22 L-isoleucine + 48 L-leucine + 19 L-tryptophan + 21 L-phenylalanine + 69 L-proline + 48 L-valine -> 2430 ADP + 2430 hydrogenphosphate + 810 AMP + 810 Diphosphate + Plasminogen  (cytosol)
   Genes: PLG
   Evidence: PMID 10049700, 10574970, 11389679, 11557028, 11564694, 12824232, 12930836, 14574404, 16288981, 911815 Closed in the default model.

35. Protein degradation
   405 Water + 405 ATP + Plasminogen -> 405 ADP + 405 hydrogenphosphate + 56 L-glutamate(1-) + 36 L-aspartate(1-) + 40 L-asparagine + 37 L-alanine + 48 L-cysteine + 31 L-glutamine + 62 Glycine + 56 L-serine + 61 L-threonine + 49 L-lysinium(1+) + 42 L-argininium(1+) + 11 L-methionine + 24 L-histidine + 30 L-tyrosine + 22 L-isoleucine + 48 L-leucine + 19 L-tryptophan + 21 L-phenylalanine + 69 L-proline + 48 L-valine  (cytosol)
   Evidence: PMID 17466261 Closed in the default model.

36. Prothrombin Protein assembly
   2488 Water + 2488 ATP + 51 L-glutamate(1-) + 35 L-aspartate(1-) + 25 L-asparagine + 42 L-alanine + 26 L-cysteine + 26 L-glutamine + 49 Glycine + 38 L-serine + 36 L-threonine + 29 L-lysinium(1+) + 44 L-argininium(1+) + 9 L-methionine + 13 L-histidine + 21 L-tyrosine + 22 L-isoleucine + 51 L-leucine + 14 L-tryptophan + 21 L-phenylalanine + 33 L-proline + 37 L-valine -> 1866 ADP + 1866 hydrogenphosphate + 622 AMP + 622 Diphosphate + Prothrombin  (cytosol)
   Genes: F2
   Evidence: PMID 10049700, 10574970, 11389679, 11557028, 11564694, 12824232, 12930836, 14574404, 16288981, 911815 Closed in the default model.

37. Protein degradation
   311 Water + 311 ATP + Prothrombin -> 311 ADP + 311 hydrogenphosphate + 51 L-glutamate(1-) + 35 L-aspartate(1-) + 25 L-asparagine + 42 L-alanine + 26 L-cysteine + 26 L-glutamine + 49 Glycine + 38 L-serine + 36 L-threonine + 29 L-lysinium(1+) + 44 L-argininium(1+) + 9 L-methionine + 13 L-histidine + 21 L-tyrosine + 22 L-isoleucine + 51 L-leucine + 14 L-tryptophan + 21 L-phenylalanine + 33 L-proline + 37 L-valine  (cytosol)
   Evidence: PMID 17466261 Closed in the default model.

38. T9 Protein assembly
   2792 Water + 2792 ATP + 42 L-glutamate(1-) + 45 L-aspartate(1-) + 34 L-asparagine + 61 L-alanine + 40 L-cysteine + 17 L-glutamine + 52 Glycine + 41 L-serine + 30 L-threonine + 58 L-lysinium(1+) + 27 L-argininium(1+) + 10 L-methionine + 19 L-histidine + 26 L-tyrosine + 15 L-isoleucine + 65 L-leucine + 8 L-tryptophan + 28 L-phenylalanine + 32 L-proline + 48 L-valine -> 2094 ADP + 2094 hydrogenphosphate + 698 AMP + 698 Diphosphate + ApoTransferin  (cytosol)
   Genes: TFRC
   Evidence: PMID 10049700, 10574970, 11389679, 11557028, 11564694, 12824232, 12930836, 14574404, 16288981, 911815 Closed in the default model.

39. Protein degradation
   349 Water + 349 ATP + ApoTransferin -> 349 ADP + 349 hydrogenphosphate + 42 L-glutamate(1-) + 45 L-aspartate(1-) + 34 L-asparagine + 61 L-alanine + 40 L-cysteine + 17 L-glutamine + 52 Glycine + 41 L-serine + 30 L-threonine + 58 L-lysinium(1+) + 27 L-argininium(1+) + 10 L-methionine + 19 L-histidine + 26 L-tyrosine + 15 L-isoleucine + 65 L-leucine + 8 L-tryptophan + 28 L-phenylalanine + 32 L-proline + 48 L-valine  (cytosol)
   Evidence: PMID 17466261 Closed in the default model.

40. Apo-E Protein assembly, EC 4.1.3.6
   1268 Water + 1268 ATP + 40 L-glutamate(1-) + 11 L-aspartate(1-) + L-asparagine + 39 L-alanine + 2 L-cysteine + 32 L-glutamine + 18 Glycine + 14 L-serine + 12 L-threonine + 13 L-lysinium(1+) + 34 L-argininium(1+) + 8 L-methionine + 2 L-histidine + 4 L-tyrosine + 2 L-isoleucine + 41 L-leucine + 8 L-tryptophan + 4 L-phenylalanine + 8 L-proline + 24 L-valine -> 951 ADP + 951 hydrogenphosphate + 317 AMP + 317 Diphosphate + ApoE  (cytosol)
   Genes: APOE
   Evidence: PMID 11741334 Closed in the default model.

41. Protein degradation
   158 Water + 158 ATP + ApoE -> 158 ADP + 158 hydrogenphosphate + 40 L-glutamate(1-) + 11 L-aspartate(1-) + L-asparagine + 39 L-alanine + 2 L-cysteine + 32 L-glutamine + 18 Glycine + 14 L-serine + 12 L-threonine + 13 L-lysinium(1+) + 34 L-argininium(1+) + 8 L-methionine + 2 L-histidine + 4 L-tyrosine + 2 L-isoleucine + 41 L-leucine + 8 L-tryptophan + 4 L-phenylalanine + 8 L-proline + 24 L-valine  (cytosol)
   Evidence: PMID 17466261 Closed in the default model.

42. Apo-AI Protein assembly, EC 4.1.3.6
   1068 Water + 1068 ATP + 30 L-glutamate(1-) + 16 L-aspartate(1-) + 5 L-asparagine + 23 L-alanine + 19 L-glutamine + 11 Glycine + 16 L-serine + 12 L-threonine + 22 L-lysinium(1+) + 17 L-argininium(1+) + 4 L-methionine + 6 L-histidine + 7 L-tyrosine + 41 L-leucine + 5 L-tryptophan + 8 L-phenylalanine + 10 L-proline + 15 L-valine -> 801 ADP + 801 hydrogenphosphate + 267 AMP + 267 Diphosphate + ApoA1  (cytosol)
   Genes: APOA1
   Evidence: PMID 11741334 Closed in the default model.

43. Protein degradation
   133 Water + 133 ATP + ApoA1 -> 133 ADP + 133 hydrogenphosphate + 30 L-glutamate(1-) + 16 L-aspartate(1-) + 5 L-asparagine + 23 L-alanine + 19 L-glutamine + 11 Glycine + 16 L-serine + 12 L-threonine + 22 L-lysinium(1+) + 17 L-argininium(1+) + 4 L-methionine + 6 L-histidine + 7 L-tyrosine + 41 L-leucine + 5 L-tryptophan + 8 L-phenylalanine + 10 L-proline + 15 L-valine  (cytosol)
   Evidence: PMID 17466261 Closed in the default model.

44. ADF Protein assembly
   420 Water + 420 ATP + 10 L-glutamate(1-) + 7 L-aspartate(1-) + 3 L-asparagine + 8 L-alanine + 5 L-cysteine + 5 L-glutamine + 5 Glycine + 7 L-serine + 4 L-threonine + 12 L-lysinium(1+) + 3 L-methionine + L-histidine + L-tyrosine + 4 L-isoleucine + 6 L-leucine + L-tryptophan + 9 L-phenylalanine + 3 L-proline + 11 L-valine -> 315 ADP + 315 hydrogenphosphate + 105 AMP + 105 Diphosphate + Reduced thioredoxin  (cytosol)
   Genes: TXN
   Evidence: PMID 14702039, 15164053, 16097034, 1874447, 1998498, 2176490, 2785919, 3170595 Closed in the default model.

45. MTRX Protein assembly
   664 Water + 664 ATP + 6 L-glutamate(1-) + 12 L-aspartate(1-) + 4 L-asparagine + 11 L-alanine + 3 L-cysteine + 10 L-glutamine + 10 Glycine + 8 L-serine + 12 L-threonine + 11 L-lysinium(1+) + 9 L-argininium(1+) + 4 L-methionine + 3 L-histidine + 2 L-tyrosine + 9 L-isoleucine + 15 L-leucine + 2 L-tryptophan + 6 L-phenylalanine + 12 L-proline + 17 L-valine -> 498 ADP + 498 hydrogenphosphate + 166 AMP + 166 Diphosphate + Reduced thioredoxin  (cytosol)
   Genes: TXN2
   Evidence: PMID 10591208, 12032145, 12080052, 15461802, 15489334, 16195549 Closed in the default model.

46. glycogenin  Protein assembly
   1400 Water + 1400 ATP + 15 L-glutamate(1-) + 26 L-aspartate(1-) + 12 L-asparagine + 22 L-alanine + 6 L-cysteine + 14 L-glutamine + 18 Glycine + 31 L-serine + 25 L-threonine + 18 L-lysinium(1+) + 12 L-argininium(1+) + 8 L-methionine + 9 L-histidine + 13 L-tyrosine + 12 L-isoleucine + 39 L-leucine + 7 L-tryptophan + 20 L-phenylalanine + 15 L-proline + 28 L-valine -> 1050 ADP + 1050 hydrogenphosphate + 350 AMP + 350 Diphosphate + primed glycogenin (glycogenin-8[1,4-Glc])  (cytosol)
   Genes: GYG2 or GYG1
   Evidence: PMID 10395894, 10721716, 15489334, 8602861, 8661012 Closed in the default model.

47. Protein degradation
   175 Water + 175 ATP + primed glycogenin (glycogenin-8[1,4-Glc]) -> 175 ADP + 175 hydrogenphosphate + 15 L-glutamate(1-) + 26 L-aspartate(1-) + 12 L-asparagine + 22 L-alanine + 6 L-cysteine + 14 L-glutamine + 18 Glycine + 31 L-serine + 25 L-threonine + 18 L-lysinium(1+) + 12 L-argininium(1+) + 8 L-methionine + 9 L-histidine + 13 L-tyrosine + 12 L-isoleucine + 39 L-leucine + 7 L-tryptophan + 20 L-phenylalanine + 15 L-proline + 28 L-valine  (cytosol)
   Evidence: PMID 10395894, 10721716, 15489334, 8602861, 8661012 Closed in the default model.

Subsystem: Exchange/demand reaction